Transport, Inner Membrane in Escherichia coli str. K-12 substr. MG1655 (part 1 of 2)
Subsystem of model_PKT_Acetone_iML1515 (anicetdji/metabolic-modelling), a genome-scale metabolic model of Escherichia coli str. K-12 substr. MG1655. It holds 366 reactions and 299 genes.
The model file names no subsystems; reactions are grouped by the subsystem or pathway that their identifiers have in BiGG, VMH, KEGG or MetaCyc, so a group may be only a fragment of its pathway.

reaction | equation | compartment | EC | gene rule | PMID
1,2 diacylglycerol transport via flipping (periplasm to cytoplasm, n-C12:0) | 1,2-Diacyl-sn-glycerol (didodecanoyl, n-C12:0) [periplasm] -> 1,2-Diacyl-sn-glycerol (didodecanoyl, n-C12:0) [cytosol] | several | - | - | -
1,2 diacylglycerol transport via flipping (periplasm to cytoplasm, n-C14:0) | 1,2-Diacyl-sn-glycerol (ditetradecanoyl, n-C14:0) [periplasm] -> 1,2-Diacyl-sn-glycerol (ditetradecanoyl, n-C14:0) [cytosol] | several | - | - | -
1,2 diacylglycerol transport via flipping (periplasm to cytoplasm, n-C14:1) | 1,2-Diacyl-sn-glycerol (ditetradec-7-enoyl, n-C14:1) [periplasm] -> 1,2-Diacyl-sn-glycerol (ditetradec-7-enoyl, n-C14:1) [cytosol] | several | - | - | -
1,2 diacylglycerol transport via flipping (periplasm to cytoplasm, n-C16:0) | 1,2-Diacyl-sn-glycerol (dihexadecanoyl, n-C16:0) [periplasm] -> 1,2-Diacyl-sn-glycerol (dihexadecanoyl, n-C16:0) [cytosol] | several | - | - | -
1,2 diacylglycerol transport via flipping (periplasm to cytoplasm, n-C16:1) | 1,2-Diacyl-sn-glycerol (dihexadec-9-enoyl, n-C16:1) [periplasm] -> 1,2-Diacyl-sn-glycerol (dihexadec-9-enoyl, n-C16:1) [cytosol] | several | - | - | -
1,2 diacylglycerol transport via flipping (periplasm to cytoplasm, n-C18:0) | 1,2-Diacyl-sn-glycerol (dioctadecanoyl, n-C18:0) [periplasm] -> 1,2-Diacyl-sn-glycerol (dioctadecanoyl, n-C18:0) [cytosol] | several | - | - | -
1,2 diacylglycerol transport via flipping (periplasm to cytoplasm, n-C18:1) | 1,2-Diacyl-sn-glycerol (dioctadec-11-enoyl, n-C18:1) [periplasm] -> 1,2-Diacyl-sn-glycerol (dioctadec-11-enoyl, n-C18:1) [cytosol] | several | - | - | -
(R)-Propane-1,2-diol facilitated transport (periplasm) | (R)-Propane-1,2-diol [periplasm] <-> (R)-Propane-1,2-diol [cytosol] | several | - | - | -
(S)-Propane-1,2-diol facilitated transport (periplasm) | (S)-Propane-1,2-diol [periplasm] <-> (S)-Propane-1,2-diol [cytosol] | several | - | - | -
1,4-alpha-D-glucan transport via ABC system (periplasm) | 1,4-alpha-D-glucan [periplasm] + ATP [cytosol] + H2O [cytosol] -> 1,4-alpha-D-glucan [cytosol] + ADP [cytosol] + H+ [cytosol] + Phosphate [cytosol] | several | - | malG and malE and malK and malF | -
2,3-diaminopropionate transport in via proton symport | 2,3-diaminopropionate [periplasm] + H+ [periplasm] -> 2,3-diaminopropionate [cytosol] + H+ [cytosol] | several | - | - | -
Na+/ 2,3-Dioxo-L-gulonate symport (periplasm) | 2,3-Dioxo-L-gulonate [periplasm] + Sodium [periplasm] -> 2,3-Dioxo-L-gulonate [cytosol] + Sodium [cytosol] | several | - | yiaM and yiaO and yiaN | -
2-Acyl-sn-glycero-3-phosphatidate (n-C12:0) transporter via facilitated diffusion (periplasm) | 2-dodecanoyl-sn-glycerol 3-phosphate [periplasm] -> 2-dodecanoyl-sn-glycerol 3-phosphate [cytosol] | several | - | lplT | -
2-Acyl-sn-glycero-3-phosphatidate (n-C14:0) transporter via facilitated diffusion (periplasm) | 2-tetradecanoyl-sn-glycerol 3-phosphate [periplasm] -> 2-tetradecanoyl-sn-glycerol 3-phosphate [cytosol] | several | - | lplT | -
2-Acyl-sn-glycero-3-phosphatidate (n-C14:1) transporter via facilitated diffusion (periplasm) | 2-tetradec-7-enoyl-sn-glycerol 3-phosphate [periplasm] -> 2-tetradec-7-enoyl-sn-glycerol 3-phosphate [cytosol] | several | - | lplT | -
2-Acyl-sn-glycero-3-phosphatidate (n-C16:0) transporter via facilitated diffusion (periplasm) | 2-hexadecanoyl-sn-glycerol 3-phosphate [periplasm] -> 2-hexadecanoyl-sn-glycerol 3-phosphate [cytosol] | several | - | lplT | -
2-Acyl-sn-glycero-3-phosphatidate (n-C16:1) transporter via facilitated diffusion (periplasm) | 2-hexadec-9-enoyl-sn-glycerol 3-phosphate [periplasm] -> 2-hexadec-9-enoyl-sn-glycerol 3-phosphate [cytosol] | several | - | lplT | -
2-Acyl-sn-glycero-3-phosphatidate (n-C18:0) transporter via facilitated diffusion (periplasm) | 2-octadecanoyl-sn-glycerol 3-phosphate [periplasm] -> 2-octadecanoyl-sn-glycerol 3-phosphate [cytosol] | several | - | lplT | -
2-Acyl-sn-glycero-3-phosphatidate (n-C18:1) transporter via facilitated diffusion (periplasm) | 2-octadec-11-enoyl-sn-glycerol 3-phosphate [periplasm] -> 2-octadec-11-enoyl-sn-glycerol 3-phosphate [cytosol] | several | - | lplT | -
2-Acyl-sn-glycero-3-phosphoethanolamine (n-C12:0) transporter via facilitated diffusion (periplasm) | 2-Acyl-sn-glycero-3-phosphoethanolamine (n-C12:0) [periplasm] -> 2-Acyl-sn-glycero-3-phosphoethanolamine (n-C12:0) [cytosol] | several | - | lplT | -
2-Acyl-sn-glycero-3-phosphoethanolamine (n-C14:0) transporter via facilitated diffusion (periplasm) | 2-Acyl-sn-glycero-3-phosphoethanolamine (n-C14:0) [periplasm] -> 2-Acyl-sn-glycero-3-phosphoethanolamine (n-C14:0) [cytosol] | several | - | lplT | -
2-Acyl-sn-glycero-3-phosphoethanolamine (n-C14:1) transporter via facilitated diffusion (periplasm) | 2-Acyl-sn-glycero-3-phosphoethanolamine (n-C14:1) [periplasm] -> 2-Acyl-sn-glycero-3-phosphoethanolamine (n-C14:1) [cytosol] | several | - | lplT | -
2-Acyl-sn-glycero-3-phosphoethanolamine (n-C16:0) transporter via facilitated diffusion (periplasm) | 2-Acyl-sn-glycero-3-phosphoethanolamine (n-C16:0) [periplasm] -> 2-Acyl-sn-glycero-3-phosphoethanolamine (n-C16:0) [cytosol] | several | - | lplT | -
2-Acyl-sn-glycero-3-phosphoethanolamine (n-C16:1) transporter via facilitated diffusion (periplasm) | 2-Acyl-sn-glycero-3-phosphoethanolamine (n-C16:1) [periplasm] -> 2-Acyl-sn-glycero-3-phosphoethanolamine (n-C16:1) [cytosol] | several | - | lplT | -
2-Acyl-sn-glycero-3-phosphoethanolamine (n-C18:0) transporter via facilitated diffusion (periplasm) | 2-Acyl-sn-glycero-3-phosphoethanolamine (n-C18:0) [periplasm] -> 2-Acyl-sn-glycero-3-phosphoethanolamine (n-C18:0) [cytosol] | several | - | lplT | -
2-Acyl-sn-glycero-3-phosphoethanolamine (n-C18:1) transporter via facilitated diffusion (periplasm) | 2-Acyl-sn-glycero-3-phosphoethanolamine (n-C18:1) [periplasm] -> 2-Acyl-sn-glycero-3-phosphoethanolamine (n-C18:1) [cytosol] | several | - | lplT | -
2-Acyl-sn-glycero-3-phosphoglycerol (n-C12:0) transporter via facilitated diffusion (periplasm) | 2-Acyl-sn-glycero-3-phosphoglycerol (n-C12:0) [periplasm] -> 2-Acyl-sn-glycero-3-phosphoglycerol (n-C12:0) [cytosol] | several | - | lplT | -
2-Acyl-sn-glycero-3-phosphoglycerol (n-C14:0) transporter via facilitated diffusion (periplasm) | 2-Acyl-sn-glycero-3-phosphoglycerol (n-C14:0) [periplasm] -> 2-Acyl-sn-glycero-3-phosphoglycerol (n-C14:0) [cytosol] | several | - | lplT | -
2-Acyl-sn-glycero-3-phosphoglycerol (n-C14:1) transporter via facilitated diffusion (periplasm) | 2-Acyl-sn-glycero-3-phosphoglycerol (n-C14:1) [periplasm] -> 2-Acyl-sn-glycero-3-phosphoglycerol (n-C14:1) [cytosol] | several | - | lplT | -
2-Acyl-sn-glycero-3-phosphoglycerol (n-C16:0) transporter via facilitated diffusion (periplasm) | 2-Acyl-sn-glycero-3-phosphoglycerol (n-C16:0) [periplasm] -> 2-Acyl-sn-glycero-3-phosphoglycerol (n-C16:0) [cytosol] | several | - | lplT | -
2-Acyl-sn-glycero-3-phosphoglycerol (n-C16:1) transporter via facilitated diffusion (periplasm) | 2-Acyl-sn-glycero-3-phosphoglycerol (n-C16:1) [periplasm] -> 2-Acyl-sn-glycero-3-phosphoglycerol (n-C16:1) [cytosol] | several | - | lplT | -
2-Acyl-sn-glycero-3-phosphoglycerol (n-C18:0) transporter via facilitated diffusion (periplasm) | 2-Acyl-sn-glycero-3-phosphoglycerol (n-C18:0) [periplasm] -> 2-Acyl-sn-glycero-3-phosphoglycerol (n-C18:0) [cytosol] | several | - | lplT | -
2-Acyl-sn-glycero-3-phosphoglycerol (n-C18:1) transporter via facilitated diffusion (periplasm) | 2-Acyl-sn-glycero-3-phosphoglycerol (n-C18:1) [periplasm] -> 2-Acyl-sn-glycero-3-phosphoglycerol (n-C18:1) [cytosol] | several | - | lplT | -
2-Deoxy-D-glucose transport via PEP:Pyr PTS (periplasm) | 2 Deoxy D glucose [periplasm] + Phosphoenolpyruvate [cytosol] -> 2 Deoxy D glucose 6 phosphate [cytosol] + Pyruvate [cytosol] | several | - | ptsH and manX and manZ and ptsI and manY | - Closed in the default model.
Pyruvate reversible transport via proton symport (periplasm) | H+ [periplasm] + Pyruvate [periplasm] <-> H+ [cytosol] + Pyruvate [cytosol] | several | - | - | -
3-hydroxypropionate transport via proton symport (periplasm) | 3-Hydroxypropanoate [cytosol] + H+ [cytosol] -> 3-Hydroxypropanoate [periplasm] + H+ [periplasm] | several | - | - | -
P-aminobenzoyl glutamate:H+ symporter | 4-aminobenzoyl-glutamate [periplasm] + H+ [periplasm] <-> 4-aminobenzoyl-glutamate [cytosol] + H+ [cytosol] | several | - | abgT | -
4-hydroxybenzoate transport out via antiporter | 4-Hydroxybenzoate [cytosol] + H+ [periplasm] -> 4-Hydroxybenzoate [periplasm] + H+ [cytosol] | several | - | aaeB and aaeA | -
5-Dehydro-D-gluconate transport via proton symport, reversible (periplasm) | 5-Dehydro-D-gluconate [periplasm] + H+ [periplasm] <-> 5-Dehydro-D-gluconate [cytosol] + H+ [cytosol] | several | - | idnT | -
5-Methylthio-D-ribose transport via proton symport (periplasm) | 5-Methylthio-D-ribose [cytosol] + H+ [cytosol] -> 5-Methylthio-D-ribose [periplasm] + H+ [periplasm] | several | - | - | -
Acetoacetate transport via proton symport  (periplasm) | Acetoacetate [periplasm] + H+ [periplasm] <-> Acetoacetate [cytosol] + H+ [cytosol] | several | - | atoE | -
Acetaldehyde reversible transport (periplasm) | Acetaldehyde [periplasm] <-> Acetaldehyde [cytosol] | several | - | none (spontaneous) | -
N-Acetyl-D-glucosamine transport via PEP:Pyr PTS  (periplasm) | N-Acetyl-D-glucosamine [periplasm] + Phosphoenolpyruvate [cytosol] -> N-Acetyl-D-glucosamine 6-phosphate [cytosol] + Pyruvate [cytosol] | several | - | (ptsI and crr and ptsH and ptsG) or (ptsH and ptsI and nagE) | - Closed in the default model.
N-acetyl-D-mannosamine transport via PTS  (periplasm) | N-Acetyl-D-mannosamine [periplasm] + Phosphoenolpyruvate [cytosol] -> N-Acetyl-D-mannosamine 6-phosphate [cytosol] + Pyruvate [cytosol] | several | - | ptsH and manY and ptsI and manX and manZ | - Closed in the default model.
N-acetylmuramate transport via PEP:Pyr PTS (periplasm) | N-Acetylmuramate [periplasm] + Phosphoenolpyruvate [cytosol] -> N-acetylmuramate 6-phosphate [cytosol] + Pyruvate [cytosol] | several | - | crr and ptsI and ptsH and murP | - Closed in the default model.
N-acetylneuraminate proton symport (periplasm) | N-Acetylneuraminate [periplasm] + H+ [periplasm] -> N-Acetylneuraminate [cytosol] + H+ [cytosol] | several | - | nanT | -
O-Acetyl-L-serine export via facilitated transport | O-Acetyl-L-serine [cytosol] -> O-Acetyl-L-serine [periplasm] | several | - | eamB or eamA | -
Acetate reversible transport via proton symport (periplasm) | Acetate [periplasm] + H+ [periplasm] <-> Acetate [cytosol] + H+ [cytosol] | several | - | satP | -
Na+/Acetate symport (periplasm) | Acetate [periplasm] + Sodium [periplasm] -> Acetate [cytosol] + Sodium [cytosol] | several | - | actP | -
Adenine transport via proton symport (reversible) (periplasm) | Adenine [periplasm] + H+ [periplasm] <-> Adenine [cytosol] + H+ [cytosol] | several | - | xanP or adeP or adeQ | -
Adenosine transport in via proton symport (periplasm) | Adenosine [periplasm] + H+ [periplasm] -> Adenosine [cytosol] + H+ [cytosol] | several | - | nupG or nupC | -
Adenosine transport in via proton symport (periplasm) | Adenosine [periplasm] + H+ [periplasm] <-> Adenosine [cytosol] + H+ [cytosol] | several | - | xapB | -
Adenosylcobalamin transport via ABC system (periplasm) | Adenosylcobalamin [periplasm] + ATP [cytosol] + H2O [cytosol] -> Adenosylcobalamin [cytosol] + ADP [cytosol] + H+ [cytosol] + Phosphate [cytosol] | several | - | btuD and btuF and btuC | -
2-oxoglutarate reversible transport via symport (periplasm) | 2-Oxoglutarate [periplasm] + H+ [periplasm] <-> 2-Oxoglutarate [cytosol] + H+ [cytosol] | several | - | kgtP | -
D-alanyl-D-alanine (DalaDala) transport via ABC system (periplasm) | D-Alanyl-D-alanine [periplasm] + ATP [cytosol] + H2O [cytosol] -> ADP [cytosol] + D-Alanyl-D-alanine [cytosol] + H+ [cytosol] + Phosphate [cytosol] | several | - | (dppA and dppC and dppB and dppF and dppD) or (ddpA and ddpB and ddpF and ddpC and ddpD) | -
Allantoin transport in via proton symport (periplasm) | Allantoin [periplasm] + H+ [periplasm] <-> Allantoin [cytosol] + H+ [cytosol] | several | - | allW | -
D-allose transport via ABC system (periplasm) | D-Allose [periplasm] + ATP [cytosol] + H2O [cytosol] -> ADP [cytosol] + D-Allose [cytosol] + H+ [cytosol] + Phosphate [cytosol] | several | - | alsA and alsB and alsC | -
Aerobactin transport via ABC system (periplasm) | Aerobactin [periplasm] + ATP [cytosol] + H2O [cytosol] -> ADP [cytosol] + Aerobactin [cytosol] + H+ [cytosol] + Phosphate [cytosol] | several | - | fhuC and fhuB and fhuD | -
Arbutin transport via PEP:Pyr PTS (periplasm) | Arbutin [periplasm] + Phosphoenolpyruvate [cytosol] -> Arbutin 6-phosphate [cytosol] + Pyruvate [cytosol] | several | - | (bglF and ptsI and ptsH) or (ascF and ptsI and ptsH) | - Closed in the default model.
L-ascorbate transport via PEP:Pyr PTS (periplasm) | L-Ascorbate [periplasm] + Phosphoenolpyruvate [cytosol] -> L-ascorbate-6-phosphate [cytosol] + Pyruvate [cytosol] | several | - | ulaC and ulaA and ptsH and ptsI and ulaB | - Closed in the default model.
L-asparagine reversible transport via proton symport (periplasm) | L-Asparagine [periplasm] + H+ [periplasm] <-> L-Asparagine [cytosol] + H+ [cytosol] | several | - | ansP | -
Arsenite efflux via ATP hydrolysis (periplasm) | Arsenite [cytosol] + ATP [cytosol] + H2O [cytosol] -> ADP [cytosol] + Arsenite [periplasm] + H+ [cytosol] + Phosphate [cytosol] | several | 3.6.3.16 | arsB | -
L-aspartate transport via ABC system (periplasm) | L-Aspartate [periplasm] + ATP [cytosol] + H2O [cytosol] -> ADP [cytosol] + L-Aspartate [cytosol] + H+ [cytosol] + Phosphate [cytosol] | several | 3.6.3.21 | gltJ and gltL and gltI and gltK | -
L-aspartate uptake via facillitated diffusion | L-Aspartate [periplasm] <-> L-Aspartate [cytosol] | several | - | dauA | -
Succinate:aspartate antiporter (periplasm) | L-Aspartate [periplasm] + Succinate [cytosol] <-> L-Aspartate [cytosol] + Succinate [periplasm] | several | - | dcuA or dcuB or dcuC | -
Succinate transport via diffusion in (periplasm) | Succinate [periplasm] <-> Succinate [cytosol] | several | - | dauA | -
Citrate transport via succinate antiport (periplasm) | Citrate [periplasm] + Succinate [cytosol] -> Citrate [cytosol] + Succinate [periplasm] | several | - | citT | -
Citrate transport out via proton antiport (periplasm) | Citrate [cytosol] + H+ [periplasm] -> Citrate [periplasm] + H+ [cytosol] | several | - | - | -
Succinate transport via proton symport (2 H) (periplasm) | 2 H+ [periplasm] + Succinate [periplasm] -> 2 H+ [cytosol] + Succinate [cytosol] | several | - | dctA or satP | -
Succinate:fumarate antiporter (periplasm) | Fumarate [periplasm] + Succinate [cytosol] <-> Fumarate [cytosol] + Succinate [periplasm] | several | - | dcuB or dcuC or dcuA | -
Fumarate transport via diffusion in (periplasm) | Fumarate [periplasm] <-> Fumarate [cytosol] | several | - | dauA | -
Succintate transport via proton symport (3 H) (periplasm) | 3 H+ [periplasm] + Succinate [periplasm] -> 3 H+ [cytosol] + Succinate [cytosol] | several | - | dcuB or dcuA | -
Succinate:malate antiporter (periplasm) | L-Malate [periplasm] + Succinate [cytosol] <-> L-Malate [cytosol] + Succinate [periplasm] | several | - | dcuA or dcuB or dcuC | -
L-malate transport out via proton antiport (periplasm) | H+ [periplasm] + L-Malate [cytosol] -> H+ [cytosol] + L-Malate [periplasm] | several | - | - | -
Malate transport via proton symport (2 H) (periplasm) | 2 H+ [periplasm] + L-Malate [periplasm] -> 2 H+ [cytosol] + L-Malate [cytosol] | several | - | dctA | -
Malate transport via proton symport (3 H) (periplasm) | 3 H+ [periplasm] + L-Malate [periplasm] -> 3 H+ [cytosol] + L-Malate [cytosol] | several | - | dcuB or dcuA | -
Succinate:D-tartrate antiporter (periplasm) | Succinate [cytosol] + D-tartrate [periplasm] <-> Succinate [periplasm] + D-tartrate [cytosol] | several | - | dcuB | -
Tartrate/succinate antiporter (periplasm) | Succinate [cytosol] + L-tartrate [periplasm] <-> Succinate [periplasm] + L-tartrate [cytosol] | several | - | ttdT | -
Aspartate transport via proton symport (2 H) (periplasm) | L-Aspartate [periplasm] + 2 H+ [periplasm] -> L-Aspartate [cytosol] + 2 H+ [cytosol] | several | - | dctA | -
L-asparate transport via proton symport (3 H) (periplasm) | L-Aspartate [periplasm] + 3 H+ [periplasm] -> L-Aspartate [cytosol] + 3 H+ [cytosol] | several | - | dcuA or dcuB | -
L-aspartate transport in via proton symport (periplasm) | L-Aspartate [periplasm] + H+ [periplasm] -> L-Aspartate [cytosol] + H+ [cytosol] | several | - | gltP | -
Beta-alanine transport in via proton symport (periplasm) | Beta-Alanine [periplasm] + H+ [periplasm] -> Beta-Alanine [cytosol] + H+ [cytosol] | several | - | cycA | -
Biotin transport via proton symport (periplasm) | Biotin [periplasm] + H+ [periplasm] -> Biotin [cytosol] + H+ [cytosol] | several | - | - | -
Butanesulfonate transport via ABC system (periplasm) | ATP [cytosol] + Butanesulfonate [periplasm] + H2O [cytosol] -> ADP [cytosol] + Butanesulfonate [cytosol] + H+ [cytosol] + Phosphate [cytosol] | several | - | (ssuC and ssuB and ssuA) or (tauB and tauA and tauC) | -
Butyrate transport via proton symport, reversible (periplasm) | Butyrate (n-C4:0) [periplasm] + H+ [periplasm] <-> Butyrate (n-C4:0) [cytosol] + H+ [cytosol] | several | - | atoE | -
Cobinamide transport via ABC system (uptake, periplasm) | ATP [cytosol] + Cobinamide [periplasm] + H2O [cytosol] -> ADP [cytosol] + Cobinamide [cytosol] + H+ [cytosol] + Phosphate [cytosol] | several | 3.6.3.33 | btuC and btuF and btuD | -
Cob(1)alamin transport via ABC system (periplasm) | ATP [cytosol] + Cob(I)alamin [periplasm] + H2O [cytosol] -> ADP [cytosol] + Cob(I)alamin [cytosol] + H+ [cytosol] + Phosphate [cytosol] | several | 3.6.3.33 | btuD and btuF and btuC | -
Cellobiose transport via PEPPyr PTS | Cellobiose [extracellular space] + Phosphoenolpyruvate [cytosol] -> 6-Phospho-beta-D-glucosyl-(1,4)-D-glucose [cytosol] + Pyruvate [cytosol] | several | - | (ascF and ptsI and ptsH) or (ptsI and (chbB and chbC and chbA) and ptsH) | - Closed in the default model.
L-Cysteinylglycine (Cys-Gly) transport via ABC system (periplasm) | ATP [cytosol] + Cys Gly [periplasm] + H2O [cytosol] -> ADP [cytosol] + Cys Gly [cytosol] + H+ [cytosol] + Phosphate [cytosol] | several | - | dppA and dppC and dppB and dppF and dppD | -
Methane Transport(periplasm) | Methane [cytosol] -> Methane [periplasm] | several | - | - | -
Cholate transport via proton antiport | Cholate c [cytosol] + H+ [periplasm] -> Cholate c [periplasm] + H+ [cytosol] | several | - | mdtM | -
Chitobiose transport via PEP:Pyr PTS (periplasm) | N,N'-diacetylchitobiose [periplasm] + Phosphoenolpyruvate [cytosol] -> Diacetylchitobiose-6-phosphate [cytosol] + Pyruvate [cytosol] | several | - | (chbB and chbC and chbA) and ptsH and ptsI | - Closed in the default model.
CO2 transporter via diffusion (periplasm) | CO2 [periplasm] <-> CO2 [cytosol] | several | - | none (spontaneous) | -
Coprogen transport via ABC system (periplasm) | ATP [cytosol] + Coprogen [periplasm] + H2O [cytosol] -> ADP [cytosol] + Coprogen [cytosol] + H+ [cytosol] + Phosphate [cytosol] | several | - | fhuC and fhuB and fhuD | -
L-carnitine transport via ABC system (periplasm) | ATP [cytosol] + L-Carnitine [periplasm] + H2O [cytosol] -> ADP [cytosol] + L-Carnitine [cytosol] + H+ [cytosol] + Phosphate [cytosol] | several | - | proX and proV and proW | -
L-carnitine outward transport (H+ antiport) | L-Carnitine [periplasm] + H+ [periplasm] <-> L-Carnitine [cytosol] + H+ [cytosol] | several | - | proP | -
Carnitine/butyrobetaine antiporter (periplasm) | L-Carnitine [periplasm] + Gamma-butyrobetaine [cytosol] -> L-Carnitine [cytosol] + Gamma-butyrobetaine [periplasm] | several | - | caiT | -
Cytosine transport in via proton symport (periplasm) | Cytosine [periplasm] + H+ [periplasm] -> Cytosine [cytosol] + H+ [cytosol] | several | - | codB | -
Crotonobetaine transport via ABC system (periplasm) | ATP [cytosol] + Crotonobetaine [periplasm] + H2O [cytosol] -> ADP [cytosol] + Crotonobetaine [cytosol] + H+ [cytosol] + Phosphate [cytosol] | several | - | proW and proV and proX | -
Cronobetaine outward transport (H+ antiport) | Crotonobetaine [periplasm] + H+ [periplasm] <-> Crotonobetaine [cytosol] + H+ [cytosol] | several | - | proP | -
Copper transport out via permease (no H+) | Cu+ [cytosol] -> Cu+ [periplasm] | several | - | mscL or mscK or ynaI or ybdG or mscM or mscS or ybiO | -
Cyanate transport via proton symport (periplasm) | Cyanate [periplasm] + H+ [periplasm] -> Cyanate [cytosol] + H+ [cytosol] | several | - | cynX | -
D-cysteine uptake via ABC system (periplasm) | ATP [cytosol] + D-Cysteine [periplasm] + H2O [cytosol] -> ADP [cytosol] + D-Cysteine [cytosol] + H+ [cytosol] + Phosphate [cytosol] | several | - | - | -
Cystine efflux transport | L Cystine [cytosol] -> L Cystine [periplasm] | several | - | yijE | -
Cytidine transport in via proton symport (periplasm) | Cytidine [periplasm] + H+ [periplasm] -> Cytidine [cytosol] + H+ [cytosol] | several | - | nupC or nupG | -
Cytidine transport in via proton symport (periplasm) | Cytidine [periplasm] + H+ [periplasm] <-> Cytidine [cytosol] + H+ [cytosol] | several | - | xapB | -
Deoxyadenosine transport in via proton symport (periplasm) | Deoxyadenosine [periplasm] + H+ [periplasm] -> Deoxyadenosine [cytosol] + H+ [cytosol] | several | - | nupC or nupG | -
D-alanine transport in via proton symport (periplasm) | D-Alanine [periplasm] + H+ [periplasm] -> D-Alanine [cytosol] + H+ [cytosol] | several | - | cycA | -
M-diaminopimelic acid ABC transport (periplasm) | Meso-2,6-Diaminoheptanedioate [periplasm] + ATP [cytosol] + H2O [cytosol] -> Meso-2,6-Diaminoheptanedioate [cytosol] + ADP [cytosol] + H+ [cytosol] + Phosphate [cytosol] | several | - | - | -
Deoxycytidine transport in via proton symport (periplasm) | Deoxycytidine [periplasm] + H+ [periplasm] -> Deoxycytidine [cytosol] + H+ [cytosol] | several | - | nupC or nupG | -
2-dehydro-3-deoxy-D-gluconate transport via proton symport, reversible (periplasm) | 2-Dehydro-3-deoxy-D-gluconate [periplasm] + H+ [periplasm] <-> 2-Dehydro-3-deoxy-D-gluconate [cytosol] + H+ [cytosol] | several | - | kdgT | -
Deoxyguanosine transport in via proton symport (periplasm) | Deoxyguanosine [periplasm] + H+ [periplasm] -> Deoxyguanosine [cytosol] + H+ [cytosol] | several | - | nupG | -
Dihydroxyacetone transport via facilitated diffusion (periplasm) | Dihydroxyacetone [periplasm] <-> Dihydroxyacetone [cytosol] | several | - | - | -
2,3-dihydroxypropane 1-sulfonate transporter | 2,3-Dihydroxypropane-1-sulfonate [cytosol] -> 2,3-Dihydroxypropane-1-sulfonate [periplasm] | several | - | yihP | -
Deoxyinosine transport in via proton symport (periplasm) | Deoxyinosine [periplasm] + H+ [periplasm] -> Deoxyinosine [cytosol] + H+ [cytosol] | several | - | nupG | -
Dimethyl sulfoxide transport via diffusion (periplasm) | Dimethyl sulfoxide [periplasm] <-> Dimethyl sulfoxide [cytosol] | several | - | none (spontaneous) | -
D-serine transport in via proton symport (periplasm) | H+ [periplasm] + D-Serine [periplasm] -> H+ [cytosol] + D-Serine [cytosol] | several | - | cycA | -
Deoxyuridine transport in via proton symport (periplasm) | Deoxyuridine [periplasm] + H+ [periplasm] -> Deoxyuridine [cytosol] + H+ [cytosol] | several | - | nupC or nupG | -
D-xylonate reversible tranposrt (periplasm) | D-Xylonate [periplasm] <-> D-Xylonate [cytosol] | several | - | - | -
D-lactate transport via proton symport (periplasm) | H+ [periplasm] + D-Lactate [periplasm] <-> H+ [cytosol] + D-Lactate [cytosol] | several | - | lldP or glcA | -
Ethanolamine transport in via proton symport | Ethanolamine [periplasm] + H+ [periplasm] -> Ethanolamine [cytosol] + H+ [cytosol] | several | - | - | -
Ethanesulfonate transport via ABC system (periplasm) | ATP [cytosol] + Ethanesulfonate [periplasm] + H2O [cytosol] -> ADP [cytosol] + Ethanesulfonate [cytosol] + H+ [cytosol] + Phosphate [cytosol] | several | - | ssuC and ssuB and ssuA | -
Ethanol reversible transport via diffusion (periplasm) | Ethanol [periplasm] <-> Ethanol [cytosol] | several | - | none (spontaneous) | -
Fructose-6-phosphate transport via phosphate antiport (periplasm) | D-Fructose 6-phosphate [periplasm] + 2 Phosphate [cytosol] -> D-Fructose 6-phosphate [cytosol] + 2 Phosphate [periplasm] | several | - | uhpT | -
FAD transporter, periplasm | FAD [cytosol] -> FAD [periplasm] | several | - | yeeO | -
Formaldehyde transport via diffusion (periplasm) | Formaldehyde [periplasm] <-> Formaldehyde [cytosol] | several | - | none (spontaneous) | -
Enterochelin transport (secretion) | Enterochelin [cytosol] + H+ [periplasm] -> Enterochelin [periplasm] + H+ [cytosol] | several | - | entS | -
FMN transporter, periplasm | FMN [cytosol] -> FMN [periplasm] | several | - | yeeO | -
Fructoselysine transport via proton symport (periplasm) | Fructoselysine [periplasm] + H+ [periplasm] -> Fructoselysine [cytosol] + H+ [cytosol] | several | - | frlA | -
D-fructuronate transport via proton symport, reversible (periplasm) | D-Fructuronate [periplasm] + H+ [periplasm] <-> D-Fructuronate [cytosol] + H+ [cytosol] | several | - | gntP | -
Fructose transport via PEP:Pyr PTS (f6p generating) (periplasm) | D-Fructose [periplasm] + Phosphoenolpyruvate [cytosol] -> D-Fructose 6-phosphate [cytosol] + Pyruvate [cytosol] | several | - | manY and manX and ptsI and manZ and ptsH | - Closed in the default model.
D-fructose transport via PEP:Pyr PTS (periplasm) | D-Fructose [periplasm] + Phosphoenolpyruvate [cytosol] -> D-Fructose 1-phosphate [cytosol] + Pyruvate [cytosol] | several | - | ptsH and fruA and fruB and ptsI | - Closed in the default model.
L-fucose transport via proton symport (periplasm) | L-Fucose [periplasm] + H+ [periplasm] <-> L-Fucose [cytosol] + H+ [cytosol] | several | - | fucP | -
Fumarate transport via proton symport (2 H) (periplasm) | Fumarate [periplasm] + 2 H+ [periplasm] -> Fumarate [cytosol] + 2 H+ [cytosol] | several | - | dctA | -
Fumarate transport via proton symport (3 H) (periplasm) | Fumarate [periplasm] + 3 H+ [periplasm] -> Fumarate [cytosol] + 3 H+ [cytosol] | several | - | dcuA or dcuB or dcuC | -
F- efflux transport | Fluoride [cytosol] -> Fluoride [periplasm] | several | - | crcB | -
Sn-glycerol-3-phosphocholine transport via ABC system (periplasm) | ATP [cytosol] + Sn-Glycero-3-phosphocholine [periplasm] + H2O [cytosol] -> ADP [cytosol] + Sn-Glycero-3-phosphocholine [cytosol] + H+ [cytosol] + Phosphate [cytosol] | several | - | ugpC and ugpE and ugpB and ugpA | -
Sn-glycerol-3-phosphoethanolamine transport via ABC system (periplasm) | ATP [cytosol] + Sn-Glycero-3-phosphoethanolamine [periplasm] + H2O [cytosol] -> ADP [cytosol] + Sn-Glycero-3-phosphoethanolamine [cytosol] + H+ [cytosol] + Phosphate [cytosol] | several | - | ugpC and ugpE and ugpB and ugpA | -
Sn-glycerol-3-phosphoglycerol transport via ABC system (periplasm) | ATP [cytosol] + Glycerophosphoglycerol [periplasm] + H2O [cytosol] -> ADP [cytosol] + Glycerophosphoglycerol [cytosol] + H+ [cytosol] + Phosphate [cytosol] | several | - | ugpC and ugpE and ugpB and ugpA | -
Sn-glycerol-3-phosphoethanolamine transport via ABC system (periplasm) | ATP [cytosol] + Sn-Glycero-3-phospho-1-inositol [periplasm] + H2O [cytosol] -> ADP [cytosol] + Sn-Glycero-3-phospho-1-inositol [cytosol] + H+ [cytosol] + Phosphate [cytosol] | several | - | ugpC and ugpE and ugpB and ugpA | -
Sn-glycerol-3-phosphoserine transport via ABC system (periplasm) | ATP [cytosol] + Glycerophosphoserine [periplasm] + H2O [cytosol] -> ADP [cytosol] + Glycerophosphoserine [cytosol] + H+ [cytosol] + Phosphate [cytosol] | several | - | ugpC and ugpE and ugpB and ugpA | -
Glucose-6-phosphate transport via phosphate antiport (periplasm) | D-Glucose 6-phosphate [periplasm] + 2 Phosphate [cytosol] -> D-Glucose 6-phosphate [cytosol] + 2 Phosphate [periplasm] | several | - | uhpT | -
L-galactonate transport via proton symport (periplasm) | L-Galactonate [periplasm] + H+ [periplasm] -> L-Galactonate [cytosol] + H+ [cytosol] | several | - | lgoT | -
D-galactonate transport via proton symport (periplasm) | D-Galactonate [periplasm] + H+ [periplasm] -> D-Galactonate [cytosol] + H+ [cytosol] | several | - | dgoT | -
D-galactarte transport via proton symport, reversible (periplasm) | D-Galactarate [periplasm] + H+ [periplasm] <-> D-Galactarate [cytosol] + H+ [cytosol] | several | - | gudP or garP | -
Galactitol transport via PEP:Pyr PTS (periplasm) | Galactitol [periplasm] + Phosphoenolpyruvate [cytosol] -> Galactitol 1-phosphate [cytosol] + Pyruvate [cytosol] | several | - | gatC and ptsH and gatA and gatB and ptsI | - Closed in the default model.
D-galacturonate transport via proton symport, reversible (periplasm) | D-Galacturonate [periplasm] + H+ [periplasm] <-> D-Galacturonate [cytosol] + H+ [cytosol] | several | - | exuT | -
D-galactose transport via ABC system (periplasm) | ATP [cytosol] + D-Galactose [periplasm] + H2O [cytosol] -> ADP [cytosol] + D-Galactose [cytosol] + H+ [cytosol] + Phosphate [cytosol] | several | 3.6.3.17 | (mglC and mglA and mglB) or (ytfQ and ytfT and ytfR and yjfF) | -
D-galactose transport in via proton symport (periplasm) | D-Galactose [periplasm] + H+ [periplasm] -> D-Galactose [cytosol] + H+ [cytosol] | several | - | galP | -
D-Glucosamine 6-phosphate transport via phosphate antiport (periplasm) | D-Glucosamine 6-phosphate [periplasm] + 2 Phosphate [cytosol] -> D-Glucosamine 6-phosphate [cytosol] + 2 Phosphate [periplasm] | several | - | uhpT | -
D-glucosamine transport via PEP:Pyr PTS (periplasm) | D-Glucosamine [periplasm] + Phosphoenolpyruvate [cytosol] -> D-Glucosamine 6-phosphate [cytosol] + Pyruvate [cytosol] | several | - | ptsH and ptsI and manZ and manX and manY | - Closed in the default model.
D-gluconate transport via proton symport, reversible (periplasm) | D-Gluconate [periplasm] + H+ [periplasm] <-> D-Gluconate [cytosol] + H+ [cytosol] | several | - | gntP or gntU or gntT or idnT | -
D-glucarate transport via proton symport, reversible (periplasm) | D-Glucarate [periplasm] + H+ [periplasm] <-> D-Glucarate [cytosol] + H+ [cytosol] | several | - | garP or gudP | -
D-glucuronate transport via proton symport, reversible (periplasm) | D-Glucuronate [periplasm] + H+ [periplasm] <-> D-Glucuronate [cytosol] + H+ [cytosol] | several | - | kdgT or exuT | -
D-glucose transport via ABC system (periplasm) | ATP [cytosol] + D-Glucose [periplasm] + H2O [cytosol] -> ADP [cytosol] + D-Glucose [cytosol] + H+ [cytosol] + Phosphate [cytosol] | several | 3.6.3.17 | mglA and mglC and mglB | -
D-glucose transport via PEP:Pyr PTS (periplasm) | D-Glucose [periplasm] + Phosphoenolpyruvate [cytosol] -> D-Glucose 6-phosphate [cytosol] + Pyruvate [cytosol] | several | - | (malX and ptsH and crr and ptsI) or (ptsG and ptsI and ptsH and crr) or (manZ and ptsH and manY and manX and ptsI) | - Closed in the default model.
D-glucose transport in via proton symport (periplasm) | D-Glucose [periplasm] + H+ [periplasm] -> D-Glucose [cytosol] + H+ [cytosol] | several | - | galP | -
L-glutamine transport via ABC system (periplasm) | ATP [cytosol] + L-Glutamine [periplasm] + H2O [cytosol] -> ADP [cytosol] + L-Glutamine [cytosol] + H+ [cytosol] + Phosphate [cytosol] | several | 3.6.3.21 | glnH and glnQ and glnP | -
L-glutamate transport via ABC system (periplasm) | ATP [cytosol] + L-Glutamate [periplasm] + H2O [cytosol] -> ADP [cytosol] + L-Glutamate [cytosol] + H+ [cytosol] + Phosphate [cytosol] | several | 3.6.3.21 | gltK and gltI and gltJ and gltL | -
4-aminobutyrate/glutamate antiport (periplasm) | 4-Aminobutanoate [cytosol] + L-Glutamate [periplasm] <-> 4-Aminobutanoate [periplasm] + L-Glutamate [cytosol] | several | - | gadC | -
4-aminobutyrate transport in via proton symport (periplasm) | 4-Aminobutanoate [periplasm] + H+ [periplasm] -> 4-Aminobutanoate [cytosol] + H+ [cytosol] | several | - | gabP | -
L-glutamate transport via proton symport, reversible (periplasm) | L-Glutamate [periplasm] + H+ [periplasm] <-> L-Glutamate [cytosol] + H+ [cytosol] | several | - | gltP | -
Na+/glutamate symport (periplasm) | L-Glutamate [periplasm] + Sodium [periplasm] -> L-Glutamate [cytosol] + Sodium [cytosol] | several | - | gltS | -
Glyceraldehyde facilitated diffusion (periplasm) | D-Glyceraldehyde [periplasm] <-> D-Glyceraldehyde [cytosol] | several | - | glpF | -
Sn-Glycerol 2-phosphate transport via ABC system (periplasm) | ATP [cytosol] + Glycerol 2-phosphate [periplasm] + H2O [cytosol] -> ADP [cytosol] + Glycerol 2-phosphate [cytosol] + H+ [cytosol] + Phosphate [cytosol] | several | - | ugpC and ugpB and ugpE and ugpA | -
Sn-Glycerol 3-phosphate transport via ABC system (periplasm) | ATP [cytosol] + Glycerol 3-phosphate [periplasm] + H2O [cytosol] -> ADP [cytosol] + Glycerol 3-phosphate [cytosol] + H+ [cytosol] + Phosphate [cytosol] | several | 3.6.3.20 | ugpA and ugpE and ugpB and ugpC | -
Glycerol-3-phosphate : phosphate antiporter (periplasm) | Glycerol 3-phosphate [periplasm] + Phosphate [cytosol] -> Glycerol 3-phosphate [cytosol] + Phosphate [periplasm] | several | - | glpT | -
D-glycerate transport via proton symport, reversible (periplasm) | (R)-Glycerate [periplasm] + H+ [periplasm] <-> (R)-Glycerate [cytosol] + H+ [cytosol] | several | - | garP or gudP | -
Glycolate transport via proton symport, reversible (periplasm) | Glycolate [periplasm] + H+ [periplasm] <-> Glycolate [cytosol] + H+ [cytosol] | several | - | lldP or glcA | -
Glycolate transport via sodium symport (periplasm) | Glycolate [periplasm] + Sodium [periplasm] -> Glycolate [cytosol] + Sodium [cytosol] | several | - | actP | -
Glycerol transport via channel (periplasm) | Glycerol [cytosol] <-> Glycerol [periplasm] | several | - | glpF (can also be spontaneous) | -
Guanine transport in via proton symport (periplasm) | Guanine [periplasm] + H+ [periplasm] -> Guanine [cytosol] + H+ [cytosol] | several | - | xanP | -
Guanine transport via diffusion (periplasm) | Guanine [periplasm] <-> Guanine [cytosol] | several | - | ghxQ or ghxP | -
H2O transport via diffusion (periplasm) | H2O [periplasm] <-> H2O [cytosol] | several | - | aqpZ (can also be spontaneous) | -
H2s transport (periplasm) | Hydrogen sulfide [cytosol] -> Hydrogen sulfide [periplasm] | several | - | none (spontaneous) | -
Hydrogen transport diffusion (periplasm) | Hydrogen [periplasm] <-> Hydrogen [cytosol] | several | - | none (spontaneous) | -
3-hydroxycinnamic acid transport via proton symport, reversible (periplasm) | 3-hydroxycinnamic acid [periplasm] + H+ [periplasm] <-> 3-hydroxycinnamic acid [cytosol] + H+ [cytosol] | several | - | mhpT | -
Hexanoate transport via proton symport, reversible (periplasm) | H+ [periplasm] + Hexanoate (n-C6:0) [periplasm] <-> H+ [cytosol] + Hexanoate (n-C6:0) [cytosol] | several | - | atoE | -
L-histidine transport via ABC system (periplasm) | ATP [cytosol] + H2O [cytosol] + L-Histidine [periplasm] -> ADP [cytosol] + H+ [cytosol] + L-Histidine [cytosol] + Phosphate [cytosol] | several | 3.6.3.21 | hisM and hisP and hisQ and hisJ | -
L-histidine reversible transport via proton symport (periplasm) | H+ [periplasm] + L-Histidine [periplasm] <-> H+ [cytosol] + L-Histidine [cytosol] | several | - | aroP | -
L-homoserineserine efflux via proton symport | H+ [periplasm] + L-Homoserine [cytosol] -> H+ [cytosol] + L-Homoserine [periplasm] | several | - | rhtA or rhtB | -
3-(3-hydroxyphenyl)propionate transport via proton symport, reversible (periplasm) | 3-(3-hydroxy-phenyl)propionate [periplasm] + H+ [periplasm] <-> 3-(3-hydroxy-phenyl)propionate [cytosol] + H+ [cytosol] | several | - | mhpT | -
Hypoxanthine transport (periplasm) | Hypoxanthine [periplasm] <-> Hypoxanthine [cytosol] | several | - | ghxP or ghxQ | -
L-idonate transport via proton symport, reversible (periplasm) | H+ [periplasm] + L-Idonate [periplasm] <-> H+ [cytosol] + L-Idonate [cytosol] | several | 3.6.3 | idnT | -
Na+/myo-inositol symporter (periplasm) | Myo-Inositol [periplasm] + Sodium [periplasm] -> Myo-Inositol [cytosol] + Sodium [cytosol] | several | - | yidK | -
Isethionate transport via ABC system (periplasm) | ATP [cytosol] + H2O [cytosol] + Isethionic acid [periplasm] -> ADP [cytosol] + H+ [cytosol] + Isethionic acid [cytosol] + Phosphate [cytosol] | several | - | (tauA and tauB and tauC) or (ssuB and ssuC and ssuA) | -
KDO(2)-lipid IV A transport via ABC system (periplasm) | ATP [cytosol] + H2O [cytosol] + KDO(2)-lipid IV(A) [cytosol] -> ADP [cytosol] + H+ [cytosol] + KDO(2)-lipid IV(A) [periplasm] + Phosphate [cytosol] | several | - | msbA | -
L-alanyl-D-glutamate transport in via proton symport (periplasm) | L-alanine-D-glutamate [periplasm] + H+ [periplasm] -> L-alanine-D-glutamate [cytosol] + H+ [cytosol] | several | - | dtpD or dtpA or dtpB or dtpC | -